Nitrogen metabolism in an organism or community that the file does not name
Subsystem of P3_A12 (Mvgnu/glyclact), a genome-scale metabolic model of an organism or community that the file does not name. It holds 4 reactions and 1 gene.
The model file names no subsystems; reactions are grouped by the subsystem or pathway that their identifiers have in BiGG, VMH, KEGG or MetaCyc, so a group may be only a fragment of its pathway.

1. Agmatine deaminase (AGMDA), EC 3.5.3.12
   Agmatine + H2O → N-Carbamoylputrescine + Ammonium  (cytosol)
   Genes: GMKJHAEL_00871

2. N-carbamoylputrescine amidohydrolase (CBPAH)
   N-Carbamoylputrescine + 2 H2O + H+ → Bicarbonate + Ammonium + Putrescine  (cytosol)

3. ANDO1
   Anthranilate + NADH + O2 + 2 H+ → Catechol + CO2 + NAD+ + Ammonia  (cytosol)

4. Nitrite Reductase (NADPH) (NTRIR2y), EC 1.7.1.4
   5 H+ + 3 NADPH + Nitrite → 2 H2O + 3 NADP+ + Ammonium  (cytosol)